One subsystem of 1432_or_mb1_mdr_rdr_dp_mb2_lib_bz_fix (JorgeAEP/JorgeEspejel_MasterThesis), a genome-scale metabolic model of an organism or community that the file does not name: 3 reactions and 3 genes.
The model file names no subsystems; reactions are grouped by the subsystem or pathway that their identifiers have in BiGG, VMH, KEGG or MetaCyc, so a group may be only a fragment of its pathway.

- H+ [extracellular space] + Ribitol [extracellular space] → H+ [cytosol] + Ribitol [cytosol]. Ribitol transport in via proton symporter, no gene assigned. MetaNetX MNXR104121.
- NAD+ + Ribitol ⇌ H+ + NADH + D-Ribulose in the cytosol. Ribitol dehydrogenase (EC 1.1.1.56), encoded by KOCFGI_05432. Rhea 20053, 20054; KEGG R01895; MetaNetX MNXR103437.
- ATP + D-Ribulose → ADP + H+ + D-Ribulose 5-phosphate in the cytosol. D-ribulokinase (D-ribulose) (EC 2.7.1.16, 2.7.1.47), encoded by KOCFGI_05395 or KOCFGI_05433. Rhea 17601, 17602; KEGG R01526; MetaNetX MNXR103432.

Genes: KOCFGI_05395, KOCFGI_05433, KOCFGI_05432

Subsystem: Pentose and glucuronate interconversions